Terpenoid backbone biosynthesis in Lactobacillus rhamnosus ATCC 8530
Subsystem of Path2Models BMID000000142550, a genome-scale metabolic model of Lactobacillus rhamnosus ATCC 8530. It holds 14 reactions and 13 genes.
The model assigns no subsystems; reactions are grouped by the KEGG pathway of their KEGG reaction, so a group may be only a fragment of its pathway. Arrows are two-way because the pipeline did not curate directions.

- H(+) + CoA + (3S)-3-hydroxy-3-methylglutaryl-CoA(5-) <-> acetoacetyl-CoA(4-) + H2O + acetyl-CoA(4-) in the intracellular. acetyl-CoA:acetoacetyl-CoA C-acetyltransferase (thioester-hydrolysing, carboxymethyl-forming) (EC 2.3.3.10, 4.1.3.5), encoded by LRHK_1812.
- CoA + acetoacetyl-CoA(4-) <-> 2 acetyl-CoA(4-) in the intracellular. Acetyl-CoA:acetyl-CoA C-acetyltransferase (EC 2.3.1.16, 2.3.1.9), encoded by LRHK_1815.
- H(+) + 4-CDP-2-C-methyl-D-erythritol 2-phosphate + ADP <-> 4-CDP-2-C-methyl-D-erythritol(2-) + ATP in the intracellular. ATP:4-(Cytidine 5'-diphospho)-2-C-methyl-D-erythritol 2-phosphotransferase (EC 2.7.1.148), encoded by LRHK_2680.
- 2 H(+) + 2 NADH(2-) + (3S)-3-hydroxy-3-methylglutaryl-CoA(5-) <-> CoA + (R)-mevalonate + 2 NAD(+) in the intracellular. (R)-Mevalonate:NAD+ oxidoreductase (CoA-acetylating) (EC 1.1.1.88), encoded by LRHK_1814.
- H(+) + (R)-5-phosphonatomevalonate(3-) + ADP <-> ATP + (R)-mevalonate in the intracellular. ATP:(R)-mevalonate 5-phosphotransferase (EC 2.7.1.36), encoded by LRHK_1500.
- 2 H(+) + (3S)-3-hydroxy-3-methylglutaryl-CoA(5-) + 2 NADPH <-> CoA + (R)-mevalonate + 2 NADP(+) in the intracellular. (R)-Mevalonate:NADP+ oxidoreductase (CoA acylating) (EC 1.1.1.34), encoded by LRHK_1814.
- Dimethylallyl diphosphate <-> Isopentenyl diphosphate in the intracellular. Isopentenyl-diphosphate delta3-delta2-isomerase (EC 5.3.3.2), encoded by LRHK_1502.
- H(+) + CO(2) + ADP + Isopentenyl diphosphate + phosphate <-> ATP + (R)-Mevalonate-5-diphosphate in the intracellular. ATP:(R)-5-diphosphomevalonate carboxy-lyase (adding ATP; isopentenyl-diphosphate-forming) (EC 4.1.1.33), encoded by LRHK_1501.
- (R)-Mevalonate-5-diphosphate + ADP <-> H(+) + ATP + (R)-5-phosphonatomevalonate(3-) in the intracellular. ATP:(R)-5-phosphomevalonate phosphotransferase (EC 2.7.4.2), encoded by LRHK_1096.
- Dimethylallyl diphosphate + Isopentenyl diphosphate <-> Geranyl diphosphate + diphosphate(3-) in the intracellular. GPPSYN-RXN (EC 2.5.1.1, 2.5.1.10, 2.5.1.29), encoded by LRHK_1651.
- Geranyl diphosphate + Isopentenyl diphosphate <-> diphosphate(3-) + Farnesyl diphosphate in the intracellular. Geranyl-diphosphate:isopentenyl-diphosphate geranyltrans-transferase (EC 2.5.1.1, 2.5.1.10, 2.5.1.29), encoded by LRHK_1651.
- Farnesyl diphosphate + 8 Isopentenyl diphosphate <-> 8 diphosphate(3-) + Undecaprenyl diphosphate in the intracellular. (2E,6E)-farnesyl-diphosphate:isopentenyl-diphosphate cistransferase (adding 8 isopentenyl units) (EC 2.5.1.31), encoded by LRHK_1593.
- Farnesyl diphosphate + Isopentenyl diphosphate <-> diphosphate(3-) + Geranylgeranyl diphosphate in the intracellular. trans,trans-Farnesyl-diphosphate:isopentenyl-diphosphate farnesyltranstransferase (EC 2.5.1.29), encoded by LRHK_1651.
- Farnesyl diphosphate + 4 Isopentenyl diphosphate <-> 4 diphosphate(3-) + all-trans-Heptaprenyl diphosphate in the intracellular. (2E,6E)-farnesyl-diphosphate:isopentenyl-diphosphate farnesyltranstransferase (adding 4 isopentenyl units) (EC 2.5.1.30), encoded by LRHK_2181 or LRHK_2310 or LRHK_2311.

Genes: LRHK_1815, LRHK_1812, LRHK_2680, LRHK_1500, LRHK_1814, LRHK_1502, LRHK_1501, LRHK_1096, LRHK_1651, LRHK_1593, LRHK_2181, LRHK_2310, LRHK_2311